Glyoxylate and dicarboxylate metabolism in an organism or community that the file does not name
Subsystem of SRR9206317.asm1 (Gibbons-Lab/2021_microbiome_course_data), a genome-scale metabolic model of an organism or community that the file does not name. It holds 3 reactions and 4 genes.
The model file names no subsystems; reactions are grouped by the subsystem or pathway that their identifiers have in BiGG, VMH, KEGG or MetaCyc, so a group may be only a fragment of its pathway.

- 4 Hydroxy 2 oxoglutarate <=> Glyoxylate + Pyruvate in the cytosol. 2-dehydro-3-deoxy-phosphogluconate aldolase (EC 4.1.3.16, 4.1.3.42), encoded by k141_22_101 and k141_22_39.
- Glyoxylate + H2O + NAD+ => 2 H+ + NADH + Oxalate in the cytosol. Glyoxylate oxidase, encoded by k141_6_26.
- (R)-3-Hydroxybutyryl-CoA <=> Crotonoyl-CoA + H2O in the cytosol. (3R)-3-Hydroxybutanoyl-CoA hydro-lyase (EC 4.2.1.55), encoded by k141_20_33.